CoA synthesis in Latilactobacillus curvatus
Subsystem of Latilactobacillus_curvatus_ELA204093_testmultiplegenomes (TheMEMOLab/SalmonMicrobialGenomeAtlas_SMGA), a genome-scale metabolic model of Latilactobacillus curvatus. It holds 9 reactions and 6 genes.

- apoprotein + CoA → acyl carrier protein + H+ + adenosine 3,5-bismonophosphate(4-) in the cytosol. acyl-carrier protein synthase (EC 2.7.8.7), encoded by Latilactobacillus_curvatus_ELA204093__testmultiplegenomes.RAST.CDS.53.
- 2-Dehydropantoate + H+ + NADPH ⇌ NADP+ + (R)-Pantoate in the cytosol. 2 dehydropantoate 2 reductase, encoded by Latilactobacillus_curvatus_ELA204093__testmultiplegenomes.RAST.CDS.415.
- ATP + (R)-Pantothenate → D-4-Phosphopantothenate + ADP + H+ in the cytosol. Pantothenate Kinase (EC 2.7.1.33), encoded by Latilactobacillus_curvatus_ELA204093__testmultiplegenomes.RAST.CDS.526.
- D-4-Phosphopantothenate + ATP + L-cysteine → N-((R)-4-Phosphopantothenoyl)-L-cysteine + AMP + H+ + Diphosphate in the cytosol. Phosphopantothenate-Cysteine Ligase (EC 6.3.2, 6.3.2.5), encoded by Latilactobacillus_curvatus_ELA204093__testmultiplegenomes.RAST.CDS.1047.
- N-((R)-4-Phosphopantothenoyl)-L-cysteine + H+ → CO2 + Pantetheine 4-phosphate in the cytosol. Phosphopantothenoylcysteine Decarboxylase (EC 4.1.1.36), encoded by Latilactobacillus_curvatus_ELA204093__testmultiplegenomes.RAST.CDS.1047.
- ATP + H+ + Pantetheine 4-phosphate → Dephospho-CoA + Diphosphate in the cytosol. Phosphopantetheine Adenylyltransferase (Ec 2.7.7.3), encoded by Latilactobacillus_curvatus_ELA204093__testmultiplegenomes.RAST.CDS.1196.
- ATP + Dephospho-CoA → ADP + CoA + H+ in the cytosol. Dephospho Coenzyme A Kinase (EC 2.7.1.24), encoded by Latilactobacillus_curvatus_ELA204093__testmultiplegenomes.RAST.CDS.1766.
- ATP + pantetheine ⇌ ADP + H+ + Pantetheine 4-phosphate in the cytosol. ATP:Pantothenate 4-Phosphotransferase, encoded by Latilactobacillus_curvatus_ELA204093__testmultiplegenomes.RAST.CDS.526.
- D-4-Phosphopantothenate + CTP + L-cysteine → N-((R)-4-Phosphopantothenoyl)-L-cysteine + CMP + H+ + Diphosphate in the cytosol. (R)-4-Phosphopantothenate:L-Cysteine Ligase Ec:6.3.2.5, encoded by Latilactobacillus_curvatus_ELA204093__testmultiplegenomes.RAST.CDS.1047.

Genes: Latilactobacillus_curvatus_ELA204093__testmultiplegenomes.RAST.CDS.53, Latilactobacillus_curvatus_ELA204093__testmultiplegenomes.RAST.CDS.1766, Latilactobacillus_curvatus_ELA204093__testmultiplegenomes.RAST.CDS.415, Latilactobacillus_curvatus_ELA204093__testmultiplegenomes.RAST.CDS.526, Latilactobacillus_curvatus_ELA204093__testmultiplegenomes.RAST.CDS.1047, Latilactobacillus_curvatus_ELA204093__testmultiplegenomes.RAST.CDS.1196